KBase model GCF_900093775.1: Cofactor and Prosthetic Group Biosynthesis
Organism: Bacillus glycinifermentans
4 reactions and 8 genes.
The model file names no subsystems; reactions are grouped by the subsystem or pathway that their identifiers have in BiGG, VMH, KEGG or MetaCyc, so a group may be only a fragment of its pathway.

1. Biotin synthase, EC 2.8.1.6
   S-Adenosyl-L-methionine + S + Dethiobiotin -> L-Methionine + H+ + BIOT + 5'-Deoxyadenosine  (cytosol)
   Genes: BGLY_RS04100

2. 2C-methyl-D-erythritol 2,4 cyclodiphosphate dehydratase
   NADH + H+ + 2-C-methyl-D-erythritol2-4-cyclodiphosphate -> H2O + NAD + 1-Hydroxy-2-methyl-2-butenyl 4-diphosphate  (cytosol)
   Genes: BGLY_RS14660

3. thiazole phosphate synthesis
   ATP + L-Tyrosine + L-Cysteine + 1-deoxy-D-xylulose5-phosphate -> H2O + CO2 + PPi + AMP + L-Alanine + 2 H+ + 4-Methyl-5--2-phosphoethyl-thiazole + 4-Hydroxy-benzylalcohol  (cytosol)
   Genes: BGLY_RS06610 and BGLY_RS06600 and BGLY_RS19485 and BGLY_RS16085 and BGLY_RS15885 and BGLY_RS06605

4. S-adenosylmethione:2-demethylmenaquinone methyltransferase
   S-Adenosyl-L-methionine + 2-Demethylmenaquinone 8 -> S-Adenosyl-homocysteine + H+ + Menaquinone 8  (cytosol)

Genes: BGLY_RS04100, BGLY_RS14660, BGLY_RS06610, BGLY_RS06600, BGLY_RS19485, BGLY_RS16085, BGLY_RS15885, BGLY_RS06605